Pathway: Sulfur cycle - Afipia carboxidovorans OM5 (Mississippi)
KEGG pathway oca01320
Organism: Afipia carboxidovorans OM5 (Mississippi) (Prokaryotes > Bacteria > Alphaproteobacteria > Afipia)
Projected from a reference pathway through KEGG orthologs, so not all of it need apply to this organism.
Class: Pathway map

Sulfur is one of the six most common chemical elements CHNOPS that constitute living organisms. This map shows a biogeochemical cycle of sulfur compounds and how different microorganisms are responsible for chemical transformations under different environments including atmospheric, hydrospheric and lithospheric environments. Details of chemical reactions and responsible enzymes are shown in map00920 for Sulfur metabolism. Here chemical transformations are represented by KEGG modules, including sulfur reduction from elemental sulfur to hydrogen sulfide by sulfur-reducing bacteria and archaea, sulfide oxidation from hydrogen sulfide to elemental sulfur by sulfur-oxidizing phototrophs, sulfur oxidataion from thiosulfate to sulfate by sulfur-oxidizing chemotrophs, dissimilatory sulfate reduction by sulfate-reducing bacteria and archaea, and assimilatory sulfate reduction by both prokaryotes and eukaryotes excluding animals.

Assimilatory sulfate reduction, sulfate => H2S (module M00176, complete in this genome)
(1) Sulfate => Adenylyl sulfate. ATP + Sulfate <=> Diphosphate + Adenylyl sulfate (R00529, EC 2.7.7.4). Catalysed by bifunctional enzyme CysN/CysC: NodQ bifunctional enzyme (OCAR_7391); sulfate adenylyltransferase subunit 2: cysD (OCAR_7390).
(2) Adenylyl sulfate => 3'-Phosphoadenylyl sulfate. ATP + Adenylyl sulfate <=> ADP + 3'-Phosphoadenylyl sulfate (R00509, EC 2.7.1.25). Catalysed by bifunctional enzyme CysN/CysC: NodQ bifunctional enzyme.
(3) 3'-Phosphoadenylyl sulfate => Sulfite. Thioredoxin + 3'-Phosphoadenylyl sulfate <=> Thioredoxin disulfide + Sulfite + Adenosine 3',5'-bisphosphate (R02021, EC 1.8.4.8). Catalysed by phosphoadenosine phosphosulfate reductase: OCAR_7387.
(4) Sulfite => Hydrogen sulfide. Hydrogen sulfide + 3 NADP+ + 3 H2O <=> Sulfite + 3 NADPH + 3 H+ (R00858, EC 1.8.1.2). Catalysed by sulfite reductase (NADPH) flavoprotein alpha-component: OCAR_4547, OCAR_4879; sulfite reductase (NADPH) hemoprotein beta-component: cysI (OCAR_4548).

Further reactions
- Thiosulfate => Sulfate. Thiosulfate + 5 H2O + 8 Ferricytochrome c <=> 2 Sulfate + 8 Ferrocytochrome c + 10 H+ (R10151). Catalysed by L-cysteine S-thiosulfotransferase: OCAR_5185; L-cysteine S-thiosulfotransferase: OCAR_5182; S-sulfosulfanyl-L-cysteine sulfohydrolase: OCAR_5187; sulfane dehydrogenase subunit SoxC: OCAR_5180; sulfur-oxidizing protein SoxY: OCAR_5183; sulfur-oxidizing protein SoxZ: OCAR_5177, OCAR_5184; S-disulfanyl-L-cysteine oxidoreductase SoxD: OCAR_5181.
- Hydrogen sulfide => L-Cysteine. O-Acetyl-L-serine + Hydrogen sulfide <=> L-Cysteine + Acetate (R00897, EC 2.5.1.47). Catalysed by cysteine synthase: OCAR_6061, cysK (OCAR_6225).

Modules complete in this genome
- Cysteine biosynthesis, serine => cysteine (M00021)
- Assimilatory sulfate reduction, sulfate => H2S (M00176)
- Sulfur oxidation, SOX system, thiosulfate => sulfate (M00595)
